A KEGG organism pathway
Organism: Methanosarcina siciliae HI350 (Prokaryotes > Archaea > Methanobacteriota > Methanosarcina)
Genes are placed on KEGG's reference pathway by orthology. The organism may not use every step.

## Interactions and regulation (reference wiring, genes placed by orthology)
* MSSIH_2613 [cheA]/MSSIH_3838 [cheA] activates MSSIH_2611 [cheY]/MSSIH_3840 [cheY] and MSSIH_2612 [cheB]/MSSIH_3839 [cheB]/MSSIH_0846 [cheBR] by phosphorylation.
* MSSIH_2612 [cheB]/MSSIH_3839 [cheB]/MSSIH_0846 [cheBR] activates and inhibits MSSIH_3842 [mcp]/MSSIH_2608 [mcp] by demethylation.
* MSSIH_3842 [mcp]/MSSIH_2608 [mcp] activates the complex of MSSIH_2609 [cheW]/MSSIH_3843 [cheW] + MSSIH_2613 [cheA]/MSSIH_3838 [cheA].
* MSSIH_2611 [cheY]/MSSIH_3840 [cheY] dissociates from MSSIH_2614 [cheC]/MSSIH_3836 [cheC].
* MSSIH_2614 [cheC]/MSSIH_3836 [cheC] binds MSSIH_2615 [cheD]/MSSIH_3835 [cheD].
* MSSIH_2615 [cheD]/MSSIH_3835 [cheD] activates MSSIH_3842 [mcp]/MSSIH_2608 [mcp].
* MSSIH_2616 [cheR]/MSSIH_3837 [cheR]/MSSIH_0846 [cheBR] activates and inhibits MSSIH_3842 [mcp]/MSSIH_2608 [mcp] by methylation.

## Genes
* MSSIH_3842: Methyl-accepting chemotaxis protein [K03406]
* MSSIH_2608: hypothetical protein [K03406]
* MSSIH_2613: Signal transduction histidine kinase CheA [K03407; EC 2.7.13.3]
* MSSIH_3838: Signal transduction histidine kinase CheA [K03407; EC 2.7.13.3]
* MSSIH_2609: Positive regulator of CheA protein activity (CheW) [K03408]
* MSSIH_3843: Positive regulator of CheA protein activity (CheW) [K03408]
* MSSIH_2611: Chemotaxis regulator - transmits chemoreceptor signals to flagelllar motor components CheY [K03413]
* MSSIH_3840: Chemotaxis regulator - transmits chemoreceptor signals to flagelllar motor components CheY [K03413]
* MSSIH_2614: Chemotaxis protein CheC --inhibitor of MCP methylation [K03410]
* MSSIH_3836: Chemotaxis protein CheC --inhibitor of MCP methylation [K03410]
* MSSIH_2612: Chemotaxis response regulator protein-glutamate methylesterase CheB [K03412; EC 3.1.1.61, 3.5.1.44]
* MSSIH_3839: Chemotaxis response regulator protein-glutamate methylesterase CheB [K03412; EC 3.1.1.61, 3.5.1.44]
* MSSIH_0846: Chemotaxis protein methyltransferase CheR [K13924; EC 2.1.1.80, 3.1.1.61]
* MSSIH_2615: Chemotaxis protein CheD [K03411; EC 3.5.1.44]
* MSSIH_3835: Chemotaxis protein CheD [K03411; EC 3.5.1.44]
* MSSIH_2616: Chemotaxis protein methyltransferase CheR [K00575; EC 2.1.1.80]
* MSSIH_3837: Chemotaxis protein methyltransferase CheR [K00575; EC 2.1.1.80]

The pathway described above: Bacterial chemotaxis - Methanosarcina siciliae HI350
KEGG pathway msz02030
Class: Cellular Processes > Cell motility

Chemotaxis is the process by which cells sense chemical gradients in their environment and then move towards more favorable conditions. In chemotaxis, events at the receptors control autophosphorylation of the CheA histidine kinase, and the phosphohistidine is the substrate for the response regulator CheY, which catalyzes the transfer of the phosphoryl group to a conserved aspartate. The resulting CheY-P can interact with the switch mechanism in the motor. This interaction causes a change in behavior, such as in direction or speed of rotation of flagella.
